One subsystem of Path2Models BMID000000141117, a genome-scale metabolic model of Xanthomonas campestris pv. campestris (strain B100): 17 reactions and 28 genes.
The model assigns no subsystems; reactions are grouped by the KEGG pathway of their KEGG reaction, so a group may be only a fragment of its pathway. Arrows are two-way because the pipeline did not curate directions.

1. ATP:L-aspartate 4-phosphotransferase, EC 2.7.2.4
   ATP + L-aspartate(1-) <-> 4-phosphonato-L-aspartic acid(2-) + ADP  (intracellular)
   Genes: xccb100_1420 or xccb100_2087 or MetaCyc_GHW4_1446_MONOMER or MetaCyc_GHW4_2132_MONOMER

2. L-Aspartate-4-semialdehyde:NADP+ oxidoreductase (phosphorylating), EC 1.2.1.11
   H(+) + 4-phosphonato-L-aspartic acid(2-) + NADPH <-> L-aspartate 4-semialdehyde + NADP(+) + phosphate  (intracellular)
   Genes: xccb100_1613 or MetaCyc_GHW4_1639_MONOMER

3. L-Homoserine:NAD+ oxidoreductase, EC 1.1.1.3
   H(+) + NADH(2-) + L-aspartate 4-semialdehyde <-> L-homoserine zwitterion + NAD(+)  (intracellular)
   Genes: xccb100_1299 or xccb100_2087

4. L-homoserine:NADP+ oxidoreductase, EC 1.1.1.3
   H(+) + L-aspartate 4-semialdehyde + NADPH <-> L-homoserine zwitterion + NADP(+)  (intracellular)
   Genes: xccb100_1299 or xccb100_2087 or MetaCyc_GHW4_2132_MONOMER

5. 2,3,4,5-Tetrahydrodipicolinate:NADP+ oxidoreductase, EC 1.3.1.26
   H(+) + NADPH + (S)-2,3-dihydrodipicolinate <-> (S)-2,3,4,5-tetrahydrodipicolinate(2-) + NADP(+)  (intracellular)
   Genes: xccb100_2128

6. 2,3,4,5-Tetrahydrodipicolinate:NAD+ oxidoreductase, EC 1.3.1.26
   H(+) + NADH(2-) + (S)-2,3-dihydrodipicolinate <-> (S)-2,3,4,5-tetrahydrodipicolinate(2-) + NAD(+)  (intracellular)
   Genes: xccb100_2128

7. Succinyl-CoA:2,3,4,5-tetrahydropyridine-2,6-dicarboxylate N-succinyltransferase, EC 2.3.1.117
   H2O + (S)-2,3,4,5-tetrahydrodipicolinate(2-) + succinyl-CoA(5-) <-> CoA + L-2-succinylamino-6-oxoheptanedioate(3-)  (intracellular)
   Genes: xccb100_2913

8. N-Succinyl-L-2,6-diaminoheptanedioate:2-oxoglutarate amino-transferase, EC 2.6.1.17
   L-2-succinylamino-6-oxoheptanedioate(3-) + L-glutamate <-> N-(3-carboxylatopropionyl)-LL-2,6-diaminopimelate(2-) + 2-oxoglutarate  (intracellular)
   Genes: xccb100_0902 or MetaCyc_GHW4_922_MONOMER

9. L-2-aminoadipate:2-oxoglutarate aminotransferase, EC 2.6.1.39
   2-oxoglutarate + L-2-aminoadipate <-> 2-oxoadipate(2-) + L-glutamate  (intracellular)
   Genes: xccb100_2126

10. N-Succinyl-LL-2,6-diaminoheptanedioate amidohydrolase, EC 3.5.1.18
   succinate(2-) + (2S,6S)-2,6-diaminopimelic acid dizwitterion <-> N-(3-carboxylatopropionyl)-LL-2,6-diaminopimelate(2-) + H2O  (intracellular)
   Genes: xccb100_2910 or MetaCyc_GHW4_2972_MONOMER

11. R04336, EC 3.5.99.-
   H(+) + H2O + (S)-2,3,4,5-tetrahydrodipicolinate(2-) <-> (S)-2-amino-6-oxopimelate  (intracellular)

12. L-aspartate-4-semialdehyde hydro-lyase [adding pyruvate and cyclizing; (2S,4S)-4-hydroxy-2,3,4,5-tetrahydrodipicolinate-forming], EC 4.3.3.-, 4.3.3.7
   pyruvate + L-aspartate 4-semialdehyde <-> H(+) + H2O + (4S)-4-hydroxy-2,3,4,5-tetrahydro-(2S)-dipicolinate  (intracellular)
   Genes: xccb100_1754 or xccb100_2520 or MetaCyc_GHW4_1788_MONOMER or MetaCyc_GHW4_2575_MONOMER

13. UDP-N-acetylmuramoyl-L-alanyl-D-glutamyl-meso-2,6-diaminoheptanedioate:D-alanyl-D-alanine ligase(ADP-forming), EC 6.3.2.10, 6.3.2.15
   H(+) + UDP-N-acetylmuramoyl-L-alanyl-D-glutamyl-6-carboxy-L-lysyl-D-alanyl-D-alanine + ADP + phosphate <-> UDP-N-acetylmuramoyl-L-alanyl-D-gamma-glutamyl-meso-2,6-diaminoheptanedioate(4-) + ATP + D-alanyl-D-alanine  (intracellular)
   Genes: xccb100_3634 or MetaCyc_GHW4_3717_MONOMER

14. UDP-N-acetylmuramoyl-L-alanyl-D-glutamate:(L)-meso-2,6-diaminoheptanedioate gamma-ligase (ADP-forming), EC 6.3.2.13
   H(+) + UDP-N-acetylmuramoyl-L-alanyl-D-gamma-glutamyl-meso-2,6-diaminoheptanedioate(4-) + ADP + phosphate <-> ATP + meso-2,6-diaminopimelic acid dizwitterion + UDP-N-acetylmuramoyl-L-alanyl-D-glutamate(4-)  (intracellular)
   Genes: xccb100_3635 or MetaCyc_GHW4_3718_MONOMER

15. LL-2,6-Diaminoheptanedioate 2-epimerase, EC 5.1.1.7
   (2S,6S)-2,6-diaminopimelic acid dizwitterion <-> meso-2,6-diaminopimelic acid dizwitterion  (intracellular)
   Genes: xccb100_0697 or MetaCyc_GHW4_711_MONOMER

16. meso-2,6-diaminoheptanedioate carboxy-lyase (L-lysine-forming), EC 4.1.1.20
   H(+) + meso-2,6-diaminopimelic acid dizwitterion <-> CO(2) + L-lysinium(1+)  (intracellular)
   Genes: xccb100_1140 or xccb100_1420 or MetaCyc_GHW4_1164_MONOMER or MetaCyc_GHW4_1446_MONOMER

17. 2-Hydroxybutane-1,2,4-tricarboxylate hydro-lyase, EC 4.2.1.114, 4.2.1.36, 4.2.1.79
   H2O + but-1-ene-1,2,4-tricarboxylate <-> (2R)-homocitrate  (intracellular)
   Genes: xccb100_2148 or xccb100_3312

Genes: xccb100_1420, xccb100_2087, MetaCyc_GHW4_1446_MONOMER, MetaCyc_GHW4_2132_MONOMER, xccb100_1613, MetaCyc_GHW4_1639_MONOMER, xccb100_1299, xccb100_3634, MetaCyc_GHW4_3717_MONOMER, xccb100_1754, xccb100_2520, MetaCyc_GHW4_1788_MONOMER, MetaCyc_GHW4_2575_MONOMER, xccb100_2128, xccb100_2913, xccb100_0902, MetaCyc_GHW4_922_MONOMER, xccb100_2910, MetaCyc_GHW4_2972_MONOMER, xccb100_0697, MetaCyc_GHW4_711_MONOMER, xccb100_1140, MetaCyc_GHW4_1164_MONOMER, xccb100_2126, xccb100_3635, MetaCyc_GHW4_3718_MONOMER, xccb100_2148, xccb100_3312

Subsystem: Lysine biosynthesis